Phosphatidylcholine Biosynthesis PC(16:1(9Z)/22:2(13Z,16Z)) (SMP0014354, PW015225)

Organism: Homo sapiens
Category: Metabolite Pathway / Metabolic

Summary:
Phosphatidylcholines (PC) are a class of phospholipids that incorporate a phosphocholine headgroup into a diacylglycerol backbone. They are the most abundant phospholipid in eukaryotic cell membranes and has both structural and signalling roles. In eukaryotes, there exist two phosphatidylcholine biosynthesis pathways: the Kennedy pathway and the methylation pathway. The Kennedy pathway begins with the direct phosphorylation of free choline into phosphocholine followed by conversion into CDP-choline and subsequently phosphatidylcholine. It is the major synthesis route in animals. The methylation pathway involves the 3 successive methylations of phosphatidylethanolamine to form phosphatidylcholine. The first reaction of the Kennedy pathway involves the cytosol-localized enzyme choline/ethanolamine kinase catalyzing the conversion of choline into phosphocholine. Second, choline-phosphate cytidylyltransferase, localized to the endoplasmic reticulum membrane, catalyzes the conversion of phosphocholine to CDP-choline. Last, choline/ethanolaminephosphotransferase catalyzes phosphatidylcholine biosynthesis from CDP-choline. It requires either magnesium or manganese ions as cofactors. A parallel Kennedy pathway forms phosphatidylethanolamine from ethanolamine - the only difference being a different enzyme, ethanolamine-phosphate cytidylyltransferase, catalyzing the second step. Phosphatidylethanolamine is also synthesized from phosphatidylserine in the mitochondrial membrane by phosphatidylserine decarboxylase. Phosphatidylethanolamine funnels into the methylation pathway in which phosphatidylethanolamine N-methyltransferase (PEMT) then catalyzes three sequential N-methylation steps to convert phosphatidylethanolamine to phosphatidylcholine. PEMT uses S-adenosyl-L-methionine as a methyl donor.

Proteins:
Phosphatidylethanolamine N-methyltransferase (PEMT, Q9UBM1); Phosphatidylserine decarboxylase proenzyme (PISD, Q9UG56); Ethanolamine-phosphate cytidylyltransferase (PCYT2, Q99447); Choline/ethanolaminephosphotransferase 1 (CEPT1, Q9Y6K0); Choline kinase alpha (CHKA, P35790); Choline-phosphate cytidylyltransferase A (PCYT1A, P49585)

Metabolites:
Adenosine diphosphate; Adenosine triphosphate; CDP-Choline; CDP-Ethanolamine; Carbon dioxide; Choline; Cytidine monophosphate; Cytidine triphosphate; DG(16:1(9Z)/22:2(13Z,16Z)/0:0); Ethanolamine; Hydrogen Ion; O-Phosphoethanolamine; PC(16:1(9Z)/22:2(13Z,16Z)); PE(16:1(9Z)/22:2(13Z,16Z)); PE-NMe(16:1(9Z)/22:2(13Z,16Z)); PE-NMe2(16:1(9Z)/22:2(13Z,16Z)); PS(16:1(9Z)/22:2(13Z,16Z)); Phosphorylcholine; Pyrophosphate; S-Adenosylhomocysteine; S-Adenosylmethionine

Steps:
1. Ethanolamine + Adenosine triphosphate => Adenosine diphosphate + Hydrogen Ion + O-Phosphoethanolamine; catalyst: Choline kinase alpha (CHKA); EC 2.7.1.82
2. Cytidine triphosphate + O-Phosphoethanolamine => CDP-Ethanolamine + Pyrophosphate; catalyst: Ethanolamine-phosphate cytidylyltransferase (PCYT2); EC 2.7.7.14
3. CDP-Ethanolamine + DG(16:1(9Z)/22:2(13Z,16Z)/0:0) => Cytidine monophosphate + PE(16:1(9Z)/22:2(13Z,16Z)); catalyst: Choline/ethanolaminephosphotransferase 1 (CEPT1)
4. PE(16:1(9Z)/22:2(13Z,16Z)) + S-Adenosylmethionine => S-Adenosylhomocysteine + PE-NMe(16:1(9Z)/22:2(13Z,16Z)); catalyst: Phosphatidylethanolamine N-methyltransferase (PEMT)
5. PE-NMe(16:1(9Z)/22:2(13Z,16Z)) + S-Adenosylmethionine => S-Adenosylhomocysteine + PE-NMe2(16:1(9Z)/22:2(13Z,16Z)); catalyst: Phosphatidylethanolamine N-methyltransferase (PEMT); EC 2.1.1.71
6. PE-NMe2(16:1(9Z)/22:2(13Z,16Z)) + S-Adenosylmethionine => PC(16:1(9Z)/22:2(13Z,16Z)) + S-Adenosylhomocysteine; catalyst: Phosphatidylethanolamine N-methyltransferase (PEMT); EC 2.1.1.71
7. Choline + Adenosine triphosphate => Adenosine diphosphate + Phosphorylcholine; catalyst: Choline kinase alpha (CHKA)
8. Cytidine triphosphate + Phosphorylcholine => CDP-Choline + Pyrophosphate; catalyst: Choline-phosphate cytidylyltransferase A (PCYT1A); EC 2.7.7.15
9. DG(16:1(9Z)/22:2(13Z,16Z)/0:0) + CDP-Choline => Cytidine monophosphate + PC(16:1(9Z)/22:2(13Z,16Z)) + Hydrogen Ion; catalyst: Choline/ethanolaminephosphotransferase 1 (CEPT1)
10. PS(16:1(9Z)/22:2(13Z,16Z)) => PE(16:1(9Z)/22:2(13Z,16Z)) + Carbon dioxide; catalyst: Phosphatidylserine decarboxylase proenzyme (PISD)

References:
PMID 19915674, PMID 22791820, PMID 10893425, PMID 24387990, PMID 24387991, PMID 7918629, PMID 9083101, PMID 14702039